Streptomycin biosynthesis in Bacteroides thetaiotaomicron
Subsystem of . (ModelSEED/MicrobiomeNotebooks), a genome-scale metabolic model of Bacteroides thetaiotaomicron. It holds 8 reactions and 19 genes.
The model file names no subsystems; reactions are grouped by the subsystem or pathway that their identifiers have in BiGG, VMH, KEGG or MetaCyc, so a group may be only a fragment of its pathway.

- Glucose-1-phosphate + TTP -> PPi + dTDPglucose in the cytosol. dTTP:alpha-D-glucose-1-phosphate thymidylyltransferase (EC 2.7.7.24), encoded by DOAHDM_16165 or DOAHDM_22840 or DOAHDM_24370.
- dTDPglucose -> H2O + dTDP-4-oxo-6-deoxy-D-glucose in the cytosol. dTDPglucose 4,6-hydro-lyase (EC 4.2.1.46), encoded by DOAHDM_03865 or DOAHDM_16180 or DOAHDM_20910 or DOAHDM_24365.
- dTDP-4-oxo-6-deoxy-D-glucose <-> dTDP-4-oxo-L-rhamnose in the cytosol. dTDP-4-dehydro-6-deoxy-D-glucose 3,5-epimerase (EC 5.1.3.13), encoded by DOAHDM_16170 or DOAHDM_18115 or DOAHDM_20835 or DOAHDM_20905.
- NADP + dTDP-rhamnose <-> NADPH + H+ + dTDP-4-oxo-L-rhamnose in the cytosol. dTDP-6-deoxy-L-mannose:NADP+ 4-oxidoreductase (EC 1.1.1.133), encoded by DOAHDM_16175 or DOAHDM_17570 or DOAHDM_22885.
- ATP + D-Glucose <-> ADP + H+ + D-glucose-6-phosphate in the cytosol. ATP:D-glucose 6-phosphotransferase (EC 2.7.1.1, 2.7.1.2), encoded by DOAHDM_01810 or DOAHDM_01510.
- D-glucose-6-phosphate <-> Inositol 3-phosphate in the cytosol. 1D-myo-inositol-3-phosphate lyase (isomerizing) (EC 5.5.1.4), encoded by DOAHDM_21810.
- H2O + Inositol 3-phosphate -> Phosphate + L-Inositol in the cytosol. 1D-myo-Inositol 3-phosphate phosphohydrolase (EC 3.1.3.25), encoded by DOAHDM_03450.
- NAD + L-Inositol <-> NADH + H+ + 2-Inosose in the cytosol. myo-Inositol:NAD+ 2-oxidoreductase (EC 1.1.1.18), encoded by DOAHDM_07515.

Genes: DOAHDM_16170, DOAHDM_18115, DOAHDM_20835, DOAHDM_20905, DOAHDM_03865, DOAHDM_16180, DOAHDM_20910, DOAHDM_24365, DOAHDM_07515, DOAHDM_16165, DOAHDM_22840, DOAHDM_24370, DOAHDM_03450, DOAHDM_21810, DOAHDM_01810, DOAHDM_01510, DOAHDM_16175, DOAHDM_17570, DOAHDM_22885